One subsystem of The Consensus Genome-Scale Metabolic Model of Yeast (hongzhonglu/digital_cell_course), a genome-scale metabolic model of Saccharomyces cerevisiae S288C: 23 reactions and 12 genes.

1. 2-aceto-2-hydroxybutanoate synthase, EC 2.2.1.6
   2-oxobutanoate + H+ + pyruvate -> (S)-2-acetyl-2-hydroxybutanoate + carbon dioxide  (mitochondrion)
   Genes: (ILV6 and ILV2) or ILV2
   Evidence: PMID 8972574
   KEGG R08648; MetaNetX MNXR95260

2. ketol-acid reductoisomerase (2-aceto-2-hydroxybutanoate), EC 1.1.1.86
   (S)-2-acetyl-2-hydroxybutanoate + H+ + NADPH -> (2R,3R)-2,3-dihydroxy-3-methylpentanoate + NADP(+)  (mitochondrion)
   Genes: ILV5
   Evidence: PMID 3027658
   MetaNetX MNXR100902

3. dihydroxy-acid dehydratase (2,3-dihydroxy-3-methylpentanoate), EC 4.2.1.9
   (2R,3R)-2,3-dihydroxy-3-methylpentanoate -> (S)-3-methyl-2-oxopentanoate + H2O  (mitochondrion)
   Genes: ILV3
   Evidence: PMID 14576278
   KEGG R05070; MetaNetX MNXR97359

4. isoleucine transaminase, EC 2.6.1.42
   2-oxoglutarate + L-isoleucine <-> (S)-3-methyl-2-oxopentanoate + L-glutamate  (mitochondrion)
   Genes: BAT1
   Evidence: PMID 8798704
   KEGG R02199; MetaNetX MNXR96228

5. leucine transaminase, EC 2.6.1.42
   2-oxoglutarate + L-leucine <-> 4-methyl-2-oxopentanoate + L-glutamate  (mitochondrion)
   Genes: BAT1
   Evidence: PMID 8798704
   KEGG R01090; MetaNetX MNXR96229

6. valine transaminase, mitochondiral, EC 2.6.1.42
   2-oxoglutarate + L-valine <-> 3-methyl-2-oxobutanoate + L-glutamate  (mitochondrion)
   Genes: BAT1
   Evidence: PMID 9748245
   KEGG R01214; MetaNetX MNXR96230

7. 2-isopropylmalate synthase, EC 2.3.3.13
   3-methyl-2-oxobutanoate + acetyl-CoA + H2O -> 2-isopropylmalate + coenzyme A + H+  (mitochondrion)
   Genes: LEU4
   Evidence: PMID 6090272
   KEGG R01213; MetaNetX MNXR100879

8. 2-oxo-4-methyl-3-carboxypentanoate decarboxylation, EC 2.6.1.42
   (2S)-2-isopropyl-3-oxosuccinate + H+ -> 4-methyl-2-oxopentanoate + carbon dioxide  (mitochondrion)
   KEGG R01652; MetaNetX MNXR102180

9. 3-isopropylmalate dehydratase, EC 4.2.1.33
   (2R,3S)-3-isopropylmalate <-> 2-isopropylmaleic acid + H2O  (cytoplasm)
   Genes: LEU1
   Evidence: PMID 3071717
   KEGG R04001; MetaNetX MNXR100827

10. 2-isopropylmalate hydratase, EC 4.2.1.33
   2-isopropylmaleic acid + H2O <-> 2-isopropylmalate  (cytoplasm)
   Genes: LEU1
   Evidence: PMID 3071717
   KEGG R03968; MetaNetX MNXR100826

11. 3-isopropylmalate dehydrogenase, EC 1.1.1.85
   (2R,3S)-3-isopropylmalate + NAD -> (2S)-2-isopropyl-3-oxosuccinate + H+ + NADH  (cytoplasm)
   Genes: LEU2
   Evidence: PMID 6297759
   KEGG R04426; MetaNetX MNXR100878

12. 2-oxo-4-methyl-3-carboxypentanoate decarboxylation, EC 2.6.1.42
   (2S)-2-isopropyl-3-oxosuccinate + H+ -> 4-methyl-2-oxopentanoate + carbon dioxide  (cytoplasm)
   KEGG R01652; MetaNetX MNXR102180

13. leucine transaminase, EC 2.6.1.42
   2-oxoglutarate + L-leucine <-> 4-methyl-2-oxopentanoate + L-glutamate  (cytoplasm)
   Genes: BAT2
   Evidence: PMID 9748245
   KEGG R01090; MetaNetX MNXR96229

14. isoleucine transaminase, EC 2.6.1.42
   2-oxoglutarate + L-isoleucine <-> (S)-3-methyl-2-oxopentanoate + L-glutamate  (cytoplasm)
   Genes: BAT2
   Evidence: PMID 8798704
   KEGG R02199; MetaNetX MNXR96228

15. valine transaminase, EC 2.6.1.42
   2-oxoglutarate + L-valine <-> 3-methyl-2-oxobutanoate + L-glutamate  (cytoplasm)
   Genes: BAT2
   Evidence: PMID 9748245
   KEGG R01214; MetaNetX MNXR96230

16. 2-isopropylmalate synthase, EC 2.3.3.13
   3-methyl-2-oxobutanoate + acetyl-CoA + H2O -> 2-isopropylmalate + coenzyme A + H+  (cytoplasm)
   Genes: LEU4 or LEU9
   Evidence: PMID 6090272
   KEGG R01213; MetaNetX MNXR100879

17. acetolactate synthase, EC 2.2.1.6
   H+ + 2 pyruvate -> 2-acetyllactic acid + carbon dioxide  (mitochondrion)
   Genes: (ILV6 and ILV2) or ILV2
   Evidence: PMID 8972574
   KEGG R00006; MetaNetX MNXR106335

18. acetohydroxy acid isomeroreductase, EC 1.1.1.86
   2-acetyllactic acid + H+ + NADPH -> (R)-2,3-dihydroxy-3-methylbutanoate + NADP(+)  (mitochondrion)
   Genes: ILV5
   Evidence: PMID 8972574

19. dihydroxy-acid dehydratase (2,3-dihydroxy-3-methylbutanoate), EC 4.2.1.9
   (R)-2,3-dihydroxy-3-methylbutanoate -> 3-methyl-2-oxobutanoate + H2O  (mitochondrion)
   Genes: ILV3
   Evidence: PMID 14576278
   KEGG R04441; MetaNetX MNXR97358

20. 3-Hydroxy-2-methylpropanoyl-CoA hydrolase, EC 3.1.2.4
   H2O + 3-hydroxy-2-methylpropanoyl-CoA -> coenzyme A + H+ + 3-hydroxy-2-methylpropanoate  (mitochondrion)
   Genes: EHD3
   KEGG R03352; MetaNetX MNXR108112
   Note: added after new annotation (PR #142) | rxnDirection curated (PR #227)

21. (S)-Methylmalonate semialdehyde:NAD+ oxidoreductase, EC 1.2.1.3
   H2O + NAD + (S)-Methylmalonate semialdehyde <-> 2 H+ + NADH + Methylmalonate  (cytoplasm)
   Genes: HFD1
   KEGG R03869; MetaNetX MNXR95762
   Note: added after new annotation (PR #142)

22. (2R,3S)-3-methylmalate:NAD+ oxidoreductase, EC 1.1.1.-, 1.1.1.85
   NAD + (2R,3S)-3-methylmalate -> 2-oxobutanoate + carbon dioxide + NADH  (cytoplasm)
   KEGG R00994; MetaNetX MNXR106779
   Note: metabolites observed in metabolomics data (PR #156)

23. (S)-3-hydroxyisobutyryl-CoA hydrolase, EC 3.1.2.4
   H2O + 3-hydroxyisobutyryl-CoA <-> coenzyme A + H+ + 3-hydroxyisobutyrate  (mitochondrion)
   Genes: EHD3
   Rhea 31251; KEGG R05064; MetaNetX MNXR190062
   Note: New rxns from databases curation (PR #304)

Subsystem: Valine, leucine and isoleucine metabolism